De Novo Triacylglycerol Biosynthesis TG(i-22:0/i-17:0/16:0) (SMP0042251, PW043155)

Organism: Homo sapiens
Category: Metabolic

Description:
A triglyceride (TG, triacylglycerol, TAG, or triacylglyceride) is an ester derived from glycerol and three fatty acids. Triglycerides are the main constituents of body fat in humans and other animals, as well as vegetable fat. They are also present in the blood to enable the bidirectional transference of adipose fat and blood glucose from the liver, and are a major component of human skin oils. (Wikipedia) De novo biosynthesis of triglycerides is also known as the phosphatidic acid pathway, and it is mainly associated with the liver and adipose tissue. All membrane-localized enzymes are coloured dark green in the image. First, dihydroxyacetone phosphate (or glycerone phosphate) from glycolysis is used by the cytosolic enzyme glycerol-3-phosphate dehydrogenase [NAD(+)] to synthesize sn-glycerol 3-phosphate. Second, the mitochondrial outer membrane enzyme glycerol-3-phosphate acyltransferase esterifies an acyl-group to the sn-1 position of sn-glycerol 3-phosphate to form 1-acyl-sn-glycerol 3-phosphate (lysophosphatidic acid or LPA). The next three steps are localized to the endoplasmic reticulum membrane. The enzyme 1-acyl-sn-glycerol-3-phosphate acyltransferase converts LPA into phosphatidic acid (1,2-diacyl-sn-glycerol 3-phosphate) by esterifying an acyl-group to the sn-2 position of the glycerol backbone. Next, magnesium-dependent phosphatidate phosphatase catalyzes the conversion of phosphatidic acid into diacylglycerol. Last, the enzyme diacylglycerol O-acyltransferase synthesizes triacylglycerol from diacylglycerol and a fatty acyl-CoA.

Steps:
1. NADH + Dihydroxyacetone phosphate + Hydrogen Ion => NAD + Glycerol 3-phosphate; catalyst: Glycerol-3-phosphate dehydrogenase [NAD(+)], cytoplasmic (GPD1)
2. Isodocosanoyl-CoA + Glycerol 3-phosphate => Coenzyme A + LPA(i-22:0/0:0); catalyst: Glycerol-3-phosphate acyltransferase 1, mitochondrial (GPAM)
3. LPA(i-22:0/0:0) + Isoheptadecanoyl-CoA => Coenzyme A + PA(i-22:0/i-17:0); catalyst: 1-acyl-sn-glycerol-3-phosphate acyltransferase alpha (AGPAT1)
4. Water + PA(i-22:0/i-17:0) => DG(i-22:0/i-17:0/0:0) + Phosphate; catalyst: Phosphatidate phosphatase LPIN1 (LPIN1)
5. Palmityl-CoA + DG(i-22:0/i-17:0/0:0) => Coenzyme A + TG(i-22:0/i-17:0/16:0); catalyst: Diacylglycerol O-acyltransferase 1 (DGAT1)

Linked pathways:
Glycolysis via Dihydroxyacetone phosphate

Proteins:
Glycerol-3-phosphate acyltransferase 1, mitochondrial (GPAM, Q9HCL2); Glycerol-3-phosphate dehydrogenase [NAD(+)], cytoplasmic (GPD1, P21695); 1-acyl-sn-glycerol-3-phosphate acyltransferase alpha (AGPAT1, Q99943); Diacylglycerol O-acyltransferase 1 (DGAT1, O75907); Phosphatidate phosphatase LPIN1 (LPIN1, Q14693)

Metabolites:
Coenzyme A; DG(i-22:0/i-17:0/0:0); Dihydroxyacetone phosphate; Glycerol 3-phosphate; Hydrogen Ion; Isodocosanoyl-CoA; Isoheptadecanoyl-CoA; LPA(i-22:0/0:0); NAD; NADH; PA(i-22:0/i-17:0); Palmityl-CoA; Phosphate; TG(i-22:0/i-17:0/16:0); Water

References:
PMID 18238778, PMID 21873652, PMID 16214399, PMID 8944226, PMID 24549054, PMID 7772607, PMID 14702039, PMID 17974005